Alanine and Aspartate Metabolism in Clostridium fimetarium DSM 9179
Subsystem of EMBL GEMs Clostridium fimetarium DSM 9179, a genome-scale metabolic model of Clostridium fimetarium DSM 9179. It holds 6 reactions and 10 genes.
The model file names no subsystems; reactions are grouped by the subsystem or pathway that their identifiers have in BiGG, VMH, KEGG or MetaCyc, so a group may be only a fragment of its pathway.

- L-Alanine ⇌ D-Alanine in the cytosol. Alanine racemase (EC 5.1.1.1), encoded by WP_092455364.1 or WP_092456591.1.
- 2-Oxoglutarate + L-Alanine ⇌ L-Glutamate + Pyruvate in the cytosol. L-alanine transaminase (EC 2.6.1.2), encoded by WP_092449489.1.
- 2-Oxoglutarate + L-Aspartate ⇌ L-Glutamate + Oxaloacetate in the cytosol. Aspartate transaminase (EC 2.6.1.1), encoded by WP_092454661.1 or WP_092455585.1.
- 4-Phospho-L-aspartate + H+ + NADPH → L-Aspartate 4-semialdehyde + NADP+ + Phosphate in the cytosol. Aspartate semialdehyde dehydrogenase  irreversible (EC 1.2.1.11), encoded by WP_092450474.1.
- L-Aspartate + ATP + L-Glutamine + H2O → AMP + L-Asparagine + L-Glutamate + H+ + Diphosphate in the cytosol. Asparagine synthase (glutamine-hydrolysing) (EC 6.3.5.4), encoded by WP_092453760.1 or WP_092455091.1.
- L-Aspartate → Fumarate + Ammonium in the cytosol. L-aspartase (EC 4.3.1.1), encoded by WP_092453922.1 or WP_092454368.1.

Genes: WP_092455364.1, WP_092456591.1, WP_092449489.1, WP_092450474.1, WP_092453760.1, WP_092455091.1, WP_092453922.1, WP_092454368.1, WP_092454661.1, WP_092455585.1